A KEGG organism pathway
Organism: Streptomyces sp. PAMC 26508 (Prokaryotes > Bacteria > Actinomycetota > Streptomyces)
The steps and any description are KEGG's general ones. This genome's genes are matched to them by orthology.

## Genes
  F750_4252: DNA-directed RNA polymerase beta subunit [K03043; EC 2.7.7.6]
  F750_4253: DNA-directed RNA polymerase beta' subunit [K03046; EC 2.7.7.6]
  F750_4291: DNA-directed RNA polymerase alpha subunit [K03040; EC 2.7.7.6]
  F750_1234: DNA-directed RNA polymerase omega subunit [K03060; EC 2.7.7.6]

Name of this pathway: RNA polymerase - Streptomyces sp. PAMC 26508
KEGG pathway strp03020
Class: Genetic Information Processing > Transcription
